One subsystem of AGORA2 Clostridium indolis DSM 755, a genome-scale metabolic model of Clostridium indolis DSM 755, version 2.01: 7 reactions and 8 genes.

1. inositol 2 dehydrogenase, EC 1.1.1.18
   myo-inositol + Nicotinamide adenine dinucleotide => 2-Inosose + proton + Nicotinamide adenine dinucleotide - reduced  (cytosol)
   Genes: g.209340.CDS.1490 or g.209340.CDS.1986 or g.209340.CDS.2909

2. 2-Inosose dehydratase, EC 4.2.1.44
   2-Inosose => D-2,3-Diketo 4-deoxy-epi-inositol + Water  (cytosol)
   Genes: g.209340.CDS.2048

3. D-2,3-Diketo 4-deoxy-epi-inositol dehydratase, EC 3.7.1
   D-2,3-Diketo 4-deoxy-epi-inositol + Water => 2-deoxy-5-keto-D-gluconic acid + proton  (cytosol)
   Genes: g.209340.CDS.2253

4. 5-deoxy-glucuronate isomerase (EC 5.3.1.-), EC 5.3.1.30
   5-Deoxy glucuronic acid <=> 2-deoxy-5-keto-D-gluconic acid  (cytosol)
   Genes: g.209340.CDS.2761

5. 2-Deoxy-5-Keto-D-gluconate kinase, EC 2.7.1.92
   ATP + 2-deoxy-5-keto-D-gluconic acid => ADP + 6-phosphonato-5-dehydro-2-deoxy-D-gluconate(3-) + proton  (cytosol)
   Genes: g.209340.CDS.2533 and g.209340.CDS.2761

6. 2-Deoxy-5-keto-D-gluconate 6-phosphate aldolase, EC 4.1.2.29
   6-phosphonato-5-dehydro-2-deoxy-D-gluconate(3-) => Dihydroxyacetone phosphate + 3-oxopropanoate  (cytosol)
   Genes: g.209340.CDS.2159

7. D-2,3-Dikety 4-deoxy-epi-inisitol dehydratase, EC 3.7.1.22
   D-2,3-Diketo 4-deoxy-epi-inositol + Water => 5-Deoxy glucuronic acid + proton  (cytosol)
   Genes: g.209340.CDS.2253

Genes: g.209340.CDS.2048, g.209340.CDS.2761, g.209340.CDS.2533, g.209340.CDS.2159, g.209340.CDS.2253, g.209340.CDS.1490, g.209340.CDS.1986, g.209340.CDS.2909

Subsystem: Inositol phosphate metabolism